One carbon pool by folate in an organism or community that the file does not name
Subsystem of 1496.5990.PATRIC.KEGGprot.bhi (csbl/cdifficile_diet_interactions), a genome-scale metabolic model of an organism or community that the file does not name. It holds 15 reactions and 9 genes.
The model file names no subsystems; reactions are grouped by the subsystem or pathway that their identifiers have in BiGG, VMH, KEGG or MetaCyc, so a group may be only a fragment of its pathway.
The model names genes by KEGG entries, such as ttr:Tter_0694. These are probably homologs, not this organism's own genes.

reaction | equation | compartment | EC | gene rule | PMID
5-Formyltetrahydrofolate:L-glutamate N-formiminotransferase | 5-Formyltetrahydrofolate + L-Glutamate -> N-Formyl-L-glutamate + H+ + Tetrahydrofolate | cytosol | 2.1.2.5 | ttr:Tter_0694 | -
5,6,7,8-Tetrahydrofolate:Nadp+ Oxidoreductase | Folate + 2 NADPH + 2 H+ <-> 2 NADP + Tetrahydrofolate | cytosol | 1.5.1.3 | dat:HRM2_08780 or magq:MGMAQ_1565 | -
5,6,7,8-tetrahydrofolate:NADP+ oxidoreductase | NADP + Tetrahydrofolate <-> NADPH + H+ + Dihydrofolate | cytosol | 1.5.1.3 | dat:HRM2_08780 or magq:MGMAQ_1565 | -
Dihydrofolate:NAD+ oxidoreductase | Dihydrofolate + NAD <-> NADH + H+ + Folate | cytosol | 1.5.1.3 | dat:HRM2_08780 or magq:MGMAQ_1565 | -
5,6,7,8-Tetrahydrofolate:NAD+ oxidoreductase | 2 NAD + Tetrahydrofolate <-> 2 NADH + 2 H+ + Folate | cytosol | 1.5.1.3 | dat:HRM2_08780 or magq:MGMAQ_1565 | -
Dihydrofolate:NADP+ oxidoreductase | NADP + Dihydrofolate <-> NADPH + H+ + Folate | cytosol | 1.5.1.3 | dat:HRM2_08780 or magq:MGMAQ_1565 | -
5,6,7,8-Tetrahydrofolate:NAD+ oxidoreductase | NADH + H+ + Dihydrofolate <-> NAD + Tetrahydrofolate | cytosol | 1.5.1.3 | dat:HRM2_08780 or magq:MGMAQ_1565 | -
Formate--Tetrahydrofolate Ligase | ATP + Formate + Tetrahydrofolate <-> ADP + Phosphate + 10-Formyltetrahydrofolate | cytosol | 6.3.4.3 | cdf:CD630_07180 | -
Methenyltetrahydrofolate Cyclohydrolase | H+ + 10-Formyltetrahydrofolate <-> H2O + 5-10-Methenyltetrahydrofolate | cytosol | 3.5.4.9 | pdc:CDIF630_00836 | -
5-Formiminotetrahydrofolate ammonia-lyase (cyclizing) | 5-Formiminotetrahydrofolate + 2 H+ <-> 5-10-Methenyltetrahydrofolate + NH3 | cytosol | 4.3.1.4 | ttr:Tter_0694 | -
Methylenetetrahydrofolate Dehydrogenase (Nadp+) | NADPH + 5-10-Methenyltetrahydrofolate <-> NADP + 5-10-Methylenetetrahydrofolate | cytosol | 1.5.1.5 | pdc:CDIF630_00836 | -
5-Methyltetrahydrofolate:Nad+ Oxidoreductase | NADH + H+ + 5-10-Methylenetetrahydrofolate <-> NAD + 5-Methyltetrahydrofolate | cytosol | 1.5.1.20 | pdc:CDIF630_00838 or tid:Thein_1161 | -
5,10-methylenetetrahydrofolate reductase (FADH)-(NADP) | NADPH + H+ + 5-10-Methylenetetrahydrofolate <-> NADP + 5-Methyltetrahydrofolate | cytosol | 1.5.1.20 | pdc:CDIF630_00838 or tid:Thein_1161 | -
5-Formyltetrahydrofolate Cyclo-Ligase | ATP + 5-Formyltetrahydrofolate -> ADP + Phosphate + 5-10-Methenyltetrahydrofolate | cytosol | 6.3.3.2 | cdc:CD196_3246 | -
RXN-6321 | H+ + 5-Formyltetrahydrofolate -> H2O + 5-10-Methenyltetrahydrofolate | cytosol | 2.1.2.10 | dsl:Dacsa_3563 | -